Cyanoamino acid metabolism in an organism or community that the file does not name
Subsystem of 1496.5996.PATRIC.KEGGprot.bhi (csbl/cdifficile_diet_interactions), a genome-scale metabolic model of an organism or community that the file does not name. It holds 5 reactions and 5 genes.
The model file names no subsystems; reactions are grouped by the subsystem or pathway that their identifiers have in BiGG, VMH, KEGG or MetaCyc, so a group may be only a fragment of its pathway.
Identifiers like lrs:PX52LOC_04805 are KEGG genes, often of other species, which seem to stand in for this genome's matching genes.

- alpha-Aminopropiononitrile + 2 H2O + H+ <-> NH3 + D-Alanine in the cytosol. alpha-Aminopropiononitrile aminohydrolase (EC 3.5.5.1), encoded by lrs:PX52LOC_04805 or cdf:CD630_28420.
- 4-Amino-4-cyanobutanoic acid + 2 H2O <-> D-Glutamate + NH3 in the cytosol. gamma-Amino-gamma-cyanobutanoate aminohydrolase (EC 3.5.5.1), encoded by lrs:PX52LOC_04805 or cdf:CD630_28420.
- H2O + (R)-Prunasin <-> Mandelonitrile + ALPHA-D-GLUCOSE in the cytosol. (R)-Prunasin beta-D-glucohydrolase (EC 3.2.1.118), encoded by now:GBF35_11770 or noa:BKM31_32915.
- (R)-Prunasin + ALPHA-D-GLUCOSE <-> (R)-Amygdalin + H2O in the cytosol. amygdalin beta-glucosidase (EC 3.2.1.117), encoded by now:GBF35_11770 or noa:BKM31_32915.
- L-3-Cyanoalanine + L-Glutamate <-> gamma-Glutamyl-beta-cyanoalanine + H2O in the cytosol. (5-Glutamyl)-peptide:amino-acid 5-glutamyltransferase (EC 2.3.2.2), encoded by cdf:CD630_15340.